M_barkeri_model_iMG746_trimmed (MathCancer/PhysiCell): Vitamins Cofactor Biosynthesis
Organism: an organism or community that the file does not name
80 reactions and 65 genes.

reaction | equation | compartment | EC | gene rule | PMID
acid phosphatase FMN | FMN + H2O -> Phosphate + Riboflavin | cytoplasm | 3.1.3.102, 3.1.3.2 | Mbar_A1192 | -
5 hydroxybenzimidazole synthase | Riboflavin -> 5-hydroxybenzimidazole + unknown-riboflavin-degradation-product | cytoplasm | - | - | -
Nicotinate nucleotide 5 hydroxybenzimidazole phosphoribosyltransferase | 5-hydroxybenzimidazole + Nicotinate-D-ribonucleotide -> N1-5-Phospho-alpha-D-ribosyl-5-hydroxybenzimidazole + H + Nicotinate | cytoplasm | - | - | -
alpha ribazole 5 phosphate phosphatase | N1-5-Phospho-alpha-D-ribosyl-5-hydroxybenzimidazole + H2O -> Phosphate + N1-alpha-D-ribosyl-5-hydroxybenzimidazole | cytoplasm | - | Mbar_A3455 | -
Adenosylcobalamin 5 phosphate synthase | Adenosine-GDP-cobinamide + N1-alpha-D-ribosyl-5-hydroxybenzimidazole -> Adenosylcobalamin-HBI + GMP + H | cytoplasm | - | Mbar_A3456 | -
NAPRTase rev | H + Nicotinate + 5-Phospho-alpha-D-ribose-1-diphosphate -> Nicotinate-D-ribonucleotide + Diphosphate | cytoplasm | - | Mbar_A3022 | -
nicotinate nucleotide adenylyltransferase | ATP + H + Nicotinate-D-ribonucleotide -> Deamino-NAD + Diphosphate | cytoplasm | - | Mbar_A0256 | -
Adenosyl cobinamide amidohydrolase | Adenosyl-cobinamide + H2O -> adenosyl-cobyric-acid + 1-Aminopropan-2-ol | cytoplasm | 3.5.1.90 | Mbar_A3636 | -
adenosylcobinamide phosphate synthase | adenosyl-cobyric-acid + D-1-Aminopropan-2-ol-O-phosphate + ATP -> Adenosyl-cobinamide-phosphate + ADP + H + Phosphate | cytoplasm | 6.3.1.10 | Mbar_A3454 | -
Adenosyl cobinamide phosphate guanyltransferase | Adenosyl-cobinamide-phosphate + GTP + H -> Adenosine-GDP-cobinamide + Diphosphate | cytoplasm | 2.7.7.62 | Mbar_A3457 | -
3 4 Dihydroxy 2 butanone 4 phosphate synthase | D-Ribulose-5-phosphate -> 3-4-dihydroxy-2-butanone-4-phosphate + Formate + H | cytoplasm | 4.1.99.12 | Mbar_A1524 | -
riboflavin synthase | 4-1-D-Ribitylamino-5-aminouracil + 3-4-dihydroxy-2-butanone-4-phosphate -> 6-7-Dimethyl-8-1-D-ribityl-lumazine + 2 H2O + Phosphate | cytoplasm | 2.5.1.78, 2.5.1.9 | Mbar_A2081 and Mbar_A2082 | -
riboflavin synthase | 2 6-7-Dimethyl-8-1-D-ribityl-lumazine -> 4-1-D-Ribitylamino-5-aminouracil + Riboflavin | cytoplasm | 2.5.1.9 | Mbar_A2081 and Mbar_A2082 | -
7 8 didemethyl 8 hydroxy 5 deazariboflavin synthetase | 3-4-Hydroxyphenyl-pyruvate + 4-1-D-Ribitylamino-5-aminouracil + H2O + 2 Nicotinamide-adenine-dinucleotide-phosphate -> 7-8-didemethyl-8-hydroxy-5-deazariboflavin + 3 H + 2 Nicotinamide-adenine-dinucleotide-phosphate--reduced + Ammonium + Oxalate | cytoplasm | - | Mbar_A3415 and (Mbar_A3416 or Mbar_A3417) | -
LPPGFo 2 phospho L lactate transferase | 7-8-didemethyl-8-hydroxy-5-deazariboflavin + lactyl-2-diphospho-5--guanosine -> coenzyme-ferredoxin-420-0 + GMP + H | cytoplasm | 2.7.8.28 | Mbar_A1631 | -
gamma F420 0gamma L glutamate ligase | coenzyme-ferredoxin-420-0 + L-Glutamate + GTP -> coenzyme-ferredoxin-420-1 + GDP + H + Phosphate | cytoplasm | 6.3.2.31 | Mbar_A0855 or Mbar_A2311 | -
gamma F420 1gamma L glutamate ligase | coenzyme-ferredoxin-420-1 + L-Glutamate + GTP -> coenzyme-ferredoxin-420-2-oxidized + GDP + H + Phosphate | cytoplasm | 6.3.2.34 | Mbar_A0855 or Mbar_A2311 | -
coenzyme F390 synthetase ATP | ATP + coenzyme-ferredoxin-420-2-oxidized + H -> coenzyme-F390-adenosine + Diphosphate | cytoplasm | 2.7.7. | Mbar_A0508 | -
coenzyme F390 hydrolase ATP | coenzyme-F390-adenosine + H2O -> AMP + coenzyme-ferredoxin-420-2-oxidized + 2 H | cytoplasm | - | - | -
coenzyme F390 synthetase GTP | coenzyme-ferredoxin-420-2-oxidized + GTP -> coenzyme-F390-guanosine + Diphosphate | cytoplasm | 2.7.7. | Mbar_A0508 | -
coenzyme F390 hydrolase GTP | coenzyme-F390-guanosine + H2O -> coenzyme-ferredoxin-420-2-oxidized + GMP + H | cytoplasm | - | - | -
gamma F420 2gamma L glutamate ligase | coenzyme-ferredoxin-420-2-oxidized + L-Glutamate + GTP -> coenzyme-ferredoxin-420-3 + GDP + H + Phosphate | cytoplasm | - | Mbar_A0855 or Mbar_A2311 | -
gamma F420 3gamma L glutamate ligase | coenzyme-ferredoxin-420-3 + L-Glutamate + GTP -> coenzyme-ferredoxin-420-4 + GDP + H + Phosphate | cytoplasm | - | Mbar_A0855 or Mbar_A2311 | -
gamma F420 4gamma L glutamate ligase | coenzyme-ferredoxin-420-4 + L-Glutamate + GTP -> coenzyme-ferredoxin-420-5 + GDP + H + Phosphate | cytoplasm | - | Mbar_A0855 or Mbar_A2311 | -
gamma F420 5gamma L glutamate ligase | coenzyme-ferredoxin-420-5 + L-Glutamate + GTP -> coenzyme-ferredoxin-420-6 + GDP + H + Phosphate | cytoplasm | - | Mbar_A0855 or Mbar_A2311 | -
gamma F420 6gamma L glutamate ligase | coenzyme-ferredoxin-420-6 + L-Glutamate + GTP -> coenzyme-ferredoxin-420-7 + GDP + H + Phosphate | cytoplasm | - | Mbar_A0855 or Mbar_A2311 | -
isopentenyl diphosphate isomerase type3 | coenzyme-ferredoxin-420-2-oxidized + 2 H + Isopentenyl-diphosphate + Nicotinamide-adenine-dinucleotide--reduced -> Dimethylallyl-diphosphate + coenzyme-ferredoxin-420-2-reduced + Nicotinamide-adenine-dinucleotide | cytoplasm | - | Mbar_A1419 | -
methylenetetrahydrofolate dehydrogenase NAD | 5-10-Methylenetetrahydrofolate + Nicotinamide-adenine-dinucleotide -> H + 5-10-Methenyltetrahydrofolate + Nicotinamide-adenine-dinucleotide--reduced | cytoplasm | 1.5.1.15 | Mbar_A2315 | -
methenyltetrahydrofolate cyclohydrolase | H2O + 5-10-Methenyltetrahydrofolate -> 10-Formyltetrahydrofolate | cytoplasm | 1.5.1.15, 3.5.4.9 | Mbar_A2315 | -
S alpha hydroxyglutarate dehydrogenase | 2-Oxoglutarate + H + Nicotinamide-adenine-dinucleotide--reduced -> S-2-Hydroxyglutarate + Nicotinamide-adenine-dinucleotide | cytoplasm | 1.1.1.272, 1.1.1.399, 1.1.1. | - | -
NAD kinase | ATP + Nicotinamide-adenine-dinucleotide -> ADP + H + Nicotinamide-adenine-dinucleotide-phosphate | cytoplasm | 2.7.1.23 | Mbar_A2191 | -
malate dehydrogenase NADP | L-Malate + Nicotinamide-adenine-dinucleotide-phosphate <-> H + Nicotinamide-adenine-dinucleotide-phosphate--reduced + Oxaloacetate | cytoplasm | 1.1.1.299, 1.1.1.82 | Mbar_A1748 | -
precorrin 6A reductase | cobalt-precorrin-6 + 2 H + Nicotinamide-adenine-dinucleotide-phosphate--reduced -> cobalt-dihydro-precorrin-6 + Nicotinamide-adenine-dinucleotide-phosphate | cytoplasm | 1.3.1.54 | - | -
precorrin 6Y C5 15 methyltransferase decarboxylating | 2 S-Adenosyl-L-methionine + cobalt-dihydro-precorrin-6 -> 2 S-Adenosyl-L-homocysteine + CO2 + cobalt-precorrin-8 + 2 H | cytoplasm | 2.1.1.132 | Mbar_A0625 or Mbar_A1492 | -
precorrin 8X methylmutase | cobalt-precorrin-8 + H -> Cobyrinate | cytoplasm | 5.4.99.60 | Mbar_A0630 | -
Cob II yrinate a c diamide synthase glutamine hydrolysing | 2 ATP + Cobyrinate + 2 L-Glutamine + H2O -> 2 ADP + Cob-II-yrinate-a-c-diamide + 2 L-Glutamate + H + Diphosphate | cytoplasm | - | Mbar_A0348 or Mbar_A1187 or Mbar_A2158 | -
cob II yrinic acid a c diamide reductase | 2 Cob-II-yrinate-a-c-diamide + Nicotinamide-adenine-dinucleotide--reduced -> 2 Cob-I-yrinate-a-c-diamide + H + Nicotinamide-adenine-dinucleotide | cytoplasm | - | - | -
cob I yrinic acid a c diamide adenosyltransferase | ATP + Cob-I-yrinate-a-c-diamide + H -> Adenosyl-cobyrinate-diamide + Inorganic-triphosphate | cytoplasm | 2.5.1.17 | Mbar_A1365 | -
adenosylcobyric acid synthase glutamine hydrolysing | Adenosyl-cobyrinate-diamide + 4 ATP + 4 L-Glutamine + 4 H2O -> adenosyl-cobyric-acid + 4 ADP + 4 L-Glutamate + 4 H + 4 Phosphate | cytoplasm | 6.3.5.10 | Mbar_A3191 | -
dihydrofolate synthase | ATP + Dihydropteroate + L-Glutamate -> ADP + 7-8-Dihydrofolate + H + Phosphate | cytoplasm | 6.3.2.12, 6.3.2.17 | - | -
dihydrofolate reductase | 7-8-Dihydrofolate + H + Nicotinamide-adenine-dinucleotide-phosphate--reduced -> Nicotinamide-adenine-dinucleotide-phosphate + 5-6-7-8-Tetrahydrofolate | cytoplasm | 1.5.1.3 | - | -
lactaldehyde dehydrogenase | H2O + L-Lactaldehyde + Nicotinamide-adenine-dinucleotide -> 2 H + L-Lactate + Nicotinamide-adenine-dinucleotide--reduced | cytoplasm | - | Mbar_A0503 or Mbar_A1620 or Mbar_A2542 | -
2 phospho L lactate synthase | GTP + L-Lactate -> 2-phospho-L-lactate + GDP + H | cytoplasm | - | - | -
LPPG synthetase | 2-phospho-L-lactate + GTP + H -> lactyl-2-diphospho-5--guanosine + Diphosphate | cytoplasm | 2.7.7.68 | Mbar_A3457 | -
2 5 diamino 6 ribosylamino 4 3H pyrimidinone 5 phosphate reductase | 2-5-Diamino-6-hydroxy-4-5-phosphoribosylamino-pyrimidine + H + Nicotinamide-adenine-dinucleotide--reduced -> 2-5-diamino-6-ribitylamino-4-3H-pyrimidinone-5-phosphate + Nicotinamide-adenine-dinucleotide | cytoplasm | - | (Mbar_A0489 or Mbar_A1048) and Mbar_A0752 | -
2 5 diamino 6 ribitylamino 4 3H pyrimidinone 5 phosphate deaminase | 2-5-diamino-6-ribitylamino-4-3H-pyrimidinone-5-phosphate + H2O + H -> 5-Amino-6-5-phosphoribitylamino-uracil + Ammonium | cytoplasm | - | (Mbar_A0489 or Mbar_A1048) and Mbar_A0752 | -
pyrimidine phosphatase | 5-Amino-6-5-phosphoribitylamino-uracil + H2O -> 4-1-D-Ribitylamino-5-aminouracil + Phosphate | cytoplasm | 3.1.3.-, 3.1.3.104 | - | -
L-aspartate:NAD+ oxidoreductase | L-Aspartate + Nicotinamide-adenine-dinucleotide -> H + Iminoaspartate + Nicotinamide-adenine-dinucleotide--reduced | cytoplasm | - | Mbar_A1866 | -
quinolinate synthase | Dihydroxyacetone-phosphate + Iminoaspartate -> 2 H2O + H + Phosphate + Quinolinate | cytoplasm | 2.5.1.72 | Mbar_A1865 | -
nicotinate nucleotide diphosphorylase carboxylating | 2 H + 5-Phospho-alpha-D-ribose-1-diphosphate + Quinolinate -> CO2 + Nicotinate-D-ribonucleotide + Diphosphate | cytoplasm | 2.4.2.19 | Mbar_A1304 or Mbar_A1867 | -
coenzyme F430 precursor synthase 2 reduction | coenzyme-F430-precursor-1 + H + Nicotinamide-adenine-dinucleotide--reduced -> coenzyme-F430-precursor-2 + Nicotinamide-adenine-dinucleotide | cytoplasm | - | - | -
coenzyme F430 precursor synthase 3 reduction | coenzyme-F430-precursor-2 + H + Nicotinamide-adenine-dinucleotide--reduced -> coenzyme-f430-precursor-3 + Nicotinamide-adenine-dinucleotide | cytoplasm | - | - | -
coenzyme F430 precursor synthase 4 cyclization | coenzyme-f430-precursor-3 -> 15-17-seco-F430-17-acid | cytoplasm | - | - | -
coenzyme F430 precursor synthase 5 cyclization | H + 15-17-seco-F430-17-acid -> coenzyme-F430 + H2O | cytoplasm | - | - | -
NAD+ phosphohydrolase | H2O + Nicotinamide-adenine-dinucleotide -> AMP + 2 H + NMN | cytoplasm | 3.6.1.22, 3.6.1.9 | Mbar_A2829 | -
nicotinamide nucleotide adenylyltransferase | ATP + H + NMN -> Nicotinamide-adenine-dinucleotide + Diphosphate | cytoplasm | 2.7.7.1, 2.7.7.18 | Mbar_A0256 | -
5,10-methylenetetrahydrofolate reductase (NADH) | H + 5-10-Methylenetetrahydrofolate + Nicotinamide-adenine-dinucleotide--reduced -> 5-Methyltetrahydrofolate + Nicotinamide-adenine-dinucleotide | cytoplasm | 1.5.1.20 | Mbar_A2312 | -
2 5 diamino 6 ribosylamino 4 3H pyrimidinone 5 phosphate reductase nadph | 2-5-Diamino-6-hydroxy-4-5-phosphoribosylamino-pyrimidine + H + Nicotinamide-adenine-dinucleotide-phosphate--reduced -> 2-5-diamino-6-ribitylamino-4-3H-pyrimidinone-5-phosphate + Nicotinamide-adenine-dinucleotide-phosphate | cytoplasm | - | (Mbar_A0489 or Mbar_A1048) and Mbar_A0752 | -
glutamyl tRNA reductase | L-Glutamyl-tRNA-Glu + 2 H + Nicotinamide-adenine-dinucleotide-phosphate--reduced -> L-Glutamate-1-semialdehyde + Nicotinamide-adenine-dinucleotide-phosphate + tRNA-Glu | cytoplasm | 1.2.1.70 | Mbar_A1462 | -
glutamate 1 semialdehyde aminotransferase | L-Glutamate-1-semialdehyde -> 5-Amino-4-oxopentanoate + H | cytoplasm | - | Mbar_A1464 | -
porphobilinogen synthase | 2 5-Amino-4-oxopentanoate -> 2 H2O + H + Porphobilinogen | cytoplasm | 4.2.1.24 | Mbar_A1463 | -
hydroxymethylbilane synthase | H2O + 4 Porphobilinogen -> Hydroxymethylbilane + 4 Ammonium | cytoplasm | 2.5.1.61, 4.3.1.8 | Mbar_A1465 | -
uroporphyrinogen III synthase | Hydroxymethylbilane -> H2O + Uroporphyrinogen-III | cytoplasm | 4.2.1.75 | Mbar_A1792 | -
uroporphyrinogen methyltransferase | 2 S-Adenosyl-L-methionine + Uroporphyrinogen-III -> 2 S-Adenosyl-L-homocysteine + dihydrosirohydrochlorin + H | cytoplasm | 2.1.1.107 | Mbar_A1791 | -
coenzyme F430 precursor synthase 1 aminase | 2 ATP + dihydrosirohydrochlorin + 2 L-Glutamine + 2 H2O + nickel -> 2 ADP + coenzyme-F430-precursor-1 + 2 L-Glutamate + 4 H + 2 Phosphate | cytoplasm | - | Mbar_A1776 | -
sirohydrochlorin cobaltochelatase | Co2 + dihydrosirohydrochlorin -> cobalt-precorrin-2 + 3 H | cytoplasm | 4.99.1.3 | Mbar_A0344 or Mbar_A2400 | -
precorrin 2 C20 methyltransferase | S-Adenosyl-L-methionine + cobalt-precorrin-2 -> S-Adenosyl-L-homocysteine + cobalt-precorrin-3 + H | cytoplasm | 2.1.1.151 | Mbar_A0626 | -
precorrin 3B C17 methyltransferase | S-Adenosyl-L-methionine + cobalt-precorrin-3 -> S-Adenosyl-L-homocysteine + cobalt-precorrin-4 | cytoplasm | 2.1.1.131 | Mbar_A0629 | -
precorrin 4 C11 methyltransferase | S-Adenosyl-L-methionine + cobalt-precorrin-4 -> S-Adenosyl-L-homocysteine + cobalt-precorrin-5 + H | cytoplasm | 2.1.1.133 | Mbar_A0627 | -
precorrin 5 C1 methyltransferase | S-Adenosyl-L-methionine + cobalt-precorrin-5 + H2O -> Acetaldehyde + S-Adenosyl-L-homocysteine + cobalt-precorrin-6 + 2 H | cytoplasm | 2.1.1.- | Mbar_A1493 | -
isopentenyl diphosphate isomerase type3 | coenzyme-ferredoxin-420-2-oxidized + 2 H + Isopentenyl-diphosphate + Nicotinamide-adenine-dinucleotide-phosphate--reduced -> Dimethylallyl-diphosphate + coenzyme-ferredoxin-420-2-reduced + Nicotinamide-adenine-dinucleotide-phosphate | cytoplasm | - | Mbar_A1419 | -
5 10 methylenetetrahydrofolatereductase NADPH | H + 5-10-Methylenetetrahydrofolate + Nicotinamide-adenine-dinucleotide-phosphate--reduced -> 5-Methyltetrahydrofolate + Nicotinamide-adenine-dinucleotide-phosphate | cytoplasm | 1.5.1.20 | Mbar_A2312 | -
dihydropteroate synthase | 4-Aminobenzoate + 6-hydroxymethyl-dihydropterin-pyrophosphate + H -> Dihydropteroate + Diphosphate | cytoplasm | 2.5.1.15 | Mbar_A2459 or Mbar_A2314 | -
threonine phosphate synthase | ATP + L-Threonine -> ADP + H + L-Threonine-O-3-phosphate | cytoplasm | - | - | -
threonine phosphate decarboxylase | H + L-Threonine-O-3-phosphate -> D-1-Aminopropan-2-ol-O-phosphate + CO2 | cytoplasm | - | Mbar_A3453 | -
2-amino-5-formylamino-6-ribosylamino-4-(3H)-pyrimidinone 5'-monophosphate hydrolase | H2O + 2-amino-5-formylamino-6-ribosylamino-4(3H)-pyrimidinone 50-monophosphate -> 2-5-Diamino-6-hydroxy-4-5-phosphoribosylamino-pyrimidine + Formate + H | cytoplasm | - | - | -
thiamine phosphate kinase | ATP + Thiamin-monophosphate -> ADP + Thiamine-diphosphate | cytoplasm | - | Mbar_A0131 or Mbar_A1035 | -
Thiamin diphosphate phosphohydrolase | H2O + Thiamine-diphosphate -> H + Phosphate + Thiamin-monophosphate | cytoplasm | 3.6.1, 3.6.1.-, 3.6.1.15 | Mbar_A0278 | -
5-hydroxybenzimidazolylcobamide oxidation | 2 H + 2 5-Hydroxybenzimidazolylcob(I)amide reduced coblat -> H2 + 2 5-Hydroxybenzimidazolylcob(I)amide | cytoplasm | - | - | -
5-hydroxybenzimidazolylcobamide reduction | ATP + ferredoxin-reduced-24Fe-4S + H2O + 5-Hydroxybenzimidazolylcob(I)amide -> ADP + ferredoxin-oxidized-24Fe-4S + H + Phosphate + 5-Hydroxybenzimidazolylcob(I)amide reduced coblat | cytoplasm | - | Mbar_A0672 or Mbar_A0840 or Mbar_A1055 or Mbar_A3583 | -

Genes: Mbar_A3457, Mbar_A1192, Mbar_A3454, Mbar_A3191, Mbar_A3636, Mbar_A3456, Mbar_A0508, Mbar_A0626, Mbar_A0629, Mbar_A0627, Mbar_A1493, Mbar_A0625, Mbar_A1492, Mbar_A0630, Mbar_A1365, Mbar_A0348, Mbar_A1187, Mbar_A2158, Mbar_A1524, Mbar_A2459, Mbar_A2314, Mbar_A3415, Mbar_A3416, Mbar_A3417, Mbar_A0489, Mbar_A1048, Mbar_A0752, Mbar_A1776, Mbar_A1464, Mbar_A0855, Mbar_A2311, Mbar_A1462, Mbar_A1465, Mbar_A1419, Mbar_A1631, Mbar_A1748, Mbar_A2315, Mbar_A2312, Mbar_A2191, Mbar_A3022, Mbar_A0256, Mbar_A1304, Mbar_A1867, Mbar_A1463, Mbar_A1865, Mbar_A2081, Mbar_A2082, Mbar_A3455, Mbar_A0344, Mbar_A2400, Mbar_A3453, Mbar_A0131, Mbar_A1035, Mbar_A1791, Mbar_A1792, Mbar_A0503, Mbar_A1620, Mbar_A2542, Mbar_A0672, Mbar_A0840, Mbar_A1055, Mbar_A3583, Mbar_A1866, Mbar_A2829, Mbar_A0278